Lactobacillus senmaizukei DSM 21775 = NBRC 103853 (Tjmoutinho/Lactobacillus): Streptomycin biosynthesis
Organism: Levilactobacillus senmaizukei DSM 21775 = NBRC 103853
3 reactions and 4 genes.
The model file names no subsystems; reactions are grouped by the subsystem or pathway that their identifiers have in BiGG, VMH, KEGG or MetaCyc, so a group may be only a fragment of its pathway.

- H2O + Inositol 3-phosphate => Phosphate + L-Inositol in the cytosol. 1D-myo-Inositol 3-phosphate phosphohydrolase (EC 3.1.3.25), encoded by 1423803_._3_._peg_._1586.
- ATP + Streptomycin <=> ADP + Streptomycin 6-phosphate in the cytosol. ATP:streptomycin 6-phosphotransferase (EC 2.7.1.72), encoded by 1423803_._3_._peg_._272 or 1423803_._3_._peg_._906.
- ATP + D-Glucose <=> ADP + H+ + D-glucose-6-phosphate in the cytosol. ATP:D-glucose 6-phosphotransferase (EC 2.7.1.1, 2.7.1.2), encoded by 1423803_._3_._peg_._663.

Genes: 1423803_._3_._peg_._1586, 1423803_._3_._peg_._272, 1423803_._3_._peg_._906, 1423803_._3_._peg_._663